1262691.0 (lanl/friendlyNets): Phenylalanine metabolism
Organism: Akkermansia sp. CAG:344
3 reactions and 7 genes.
The model file names no subsystems; reactions are grouped by the subsystem or pathway that their identifiers have in BiGG, VMH, KEGG or MetaCyc, so a group may be only a fragment of its pathway.

reaction | equation | compartment | EC | gene rule | PMID
2-phenylacetamide amidohydrolase | 2-Phenylacetamide + H2O + H+ <=> PACT + NH3 | cytosol | 3.5.1.4 | CDD93383.1 | -
acetaldehyde:NAD+ oxidoreductase (CoA-acetylating) | Acetaldehyde + NAD + CoA <=> NADH + Acetyl-CoA + H+ | cytosol | 1.2.1.10 | CDD95626.1 or CDD98183.1 | -
L-Phenylalanine:2-oxoglutarate aminotransferase | 2-Oxoglutarate + L-Phenylalanine <=> L-Glutamate + Phenylpyruvate | cytosol | 2.6.1.1, 2.6.1.5, 2.6.1.57 | CDD95228.1 or CDD95185.1 or CDD96983.1 or CDD93416.1 | -